AGORA 1.03 Clostridium botulinum A str. Hall: Glutamate metabolism
Organism: Clostridium botulinum A str. Hall
7 reactions and 8 genes.

1. glutamate racemase, EC 5.1.1.3
   D-Glutamate ⇌ L-glutamate(1-)  (cytosol)
   Genes: 441771.4.peg.3262

2. Glutamine Synthetase, EC 6.3.1.2
   ATP + L-glutamate(1-) + Ammonium → ADP + L-glutamine + H+ + phosphate  (cytosol)
   Genes: 441771.4.peg.3263

3. glutaminase, EC 1.4.1.13, 1.4.7.1, 3.5.1.2
   L-glutamine + H2O → L-glutamate(1-) + Ammonium  (cytosol)
   Genes: 441771.4.peg.2512

4. Glutamate Decarboxylase, EC 4.1.1.15
   L-glutamate(1-) + H+ → 4-Aminobutanoate + CO2  (cytosol)
   Genes: ((g.1489.peg.921)) or ((g.1489.peg.2162))

5. glutamate dehydrogenase (NAD), EC 1.4.1.2, 1.4.1.3, 1.4.1.4
   L-glutamate(1-) + H2O + NAD+ → 2-Oxoglutarate + H+ + NADH + Ammonium  (cytosol)
   Genes: 441771.4.peg.1629

6. L-Glutamate:NADP+ oxidoreductase (transaminating)
   2 L-glutamate(1-) + NADP+ ⇌ 2-Oxoglutarate + L-glutamine + H+ + NADPH  (cytosol)
   Genes: (g.1489.peg.1735) and (g.1489.peg.215)

7. 1-pyrroline-5-carboxylate dehydrogenase, EC 1.2.1.88, 1.5.1.12
   1-Pyrroline-5-carboxylate + 2 H2O + NAD+ → L-glutamate(1-) + H+ + NADH  (cytosol)